One subsystem of 796942.0 (lanl/friendlyNets), a genome-scale metabolic model of Stomatobaculum longum: 29 reactions and 14 genes.
The model file names no subsystems; reactions are grouped by the subsystem or pathway that their identifiers have in BiGG, VMH, KEGG or MetaCyc, so a group may be only a fragment of its pathway.

1. cobalt-precorrin-4 methyltransferase, EC 2.1.1.133
   S-Adenosyl-L-methionine + Cobalt-precorrin 4 ⇌ S-Adenosyl-homocysteine + Cobalt-precorrin 5 + H+  (cytosol)
   Genes: EHO17301.1

2. S-adenosyl-L-methionine:cobalt-precorrin-5B (C1)-methyltransferase, EC 2.1.1.195
   S-Adenosyl-L-methionine + Cobalt-precorrin 5B ⇌ Cobalt-precorrin 6 + S-Adenosyl-homocysteine + H+  (cytosol)
   Genes: EHO18202.1

3. S-Adenosyl-L-methionine:precorrin-3B C17-methyltransferase, EC 2.1.1.131
   Precorrin 3B + S-Adenosyl-L-methionine ⇌ Precorrin 4 + S-Adenosyl-homocysteine + 2 H+  (cytosol)
   Genes: EHO17300.1

4. rxn07588, EC 2.1.1.-, 2.1.1.132
   Cobalt-precorrin 6B + S-Adenosyl-L-methionine ⇌ Cobalt-precorrin 7 + S-Adenosyl-homocysteine + H+  (cytosol)
   Genes: EHO18201.1

5. cobalt-precorrin 5A acylhydrolase, EC 3.7.1.12
   H2O + Cobalt-precorrin 5 ⇌ Cobalt-precorrin 5B + Acetaldehyde  (cytosol)
   Genes: EHO17689.1

6. ATP:cob(I)yrinic acid-a,c-diamide Cobeta-adenosyltransferase, EC 2.5.1.17
   Cob(I)yrinate diamide + ATP + H+ → Triphosphate + Adenosyl cobyrinate diamide  (cytosol)
   Genes: EHO18203.1

7. adenosylcobyric acid synthase (glutamine-hydrolysing), EC 6.3.5.10
   4 H2O + 4 ATP + 4 L-Glutamine + Adenosyl cobyrinate diamide → 4 ADP + 4 Phosphate + 4 L-Glutamate + 4 H+ + Adenosylcobyric acid  (cytosol)
   Genes: EHO17297.1

8. L-Glutamate:tRNA(Glu) ligase (AMP-forming), EC 6.1.1.17, 6.1.1.24
   tRNA-Glu + ATP + L-Glutamate → L-Glutamyl-tRNA-Glu + PPi + AMP + H+  (cytosol)
   Genes: EHO17078.1 or EHO17078.1

9. adenosylcobyric acid:(R)-1-aminopropan-2-yl phosphate ligase, EC 6.3.1.10
   (R)-1-Aminopropan-2-yl phosphate + Adenosylcobyric acid + ATP → Adenosyl cobinamide phosphate + ADP + Phosphate + H+  (cytosol)
   Genes: EHO17396.1

10. Adenosyl cobinamide phosphate guanyltransferase, EC 2.7.7.62
   GTP + Adenosyl cobinamide phosphate → Adenosylcobinamide-GDP + PPi + H+  (cytosol)

11. Adenosylcobalamin 5'-phosphate synthase, EC 2.7.8.26
   alpha-Ribazole + Adenosylcobinamide-GDP → H+ + GMP + Calomide  (cytosol)

12. adenosylcobyric acid:(R)-1-aminopropan-2-ol ligase (ADP-forming), EC 6.3.1.10
   1-Aminopropan-2-ol + ATP + Adenosylcobyric acid → ADP + Phosphate + H+ + Adenosyl cobinamide  (cytosol)
   Genes: EHO17396.1

13. Adenosyl cobinamide kinase, EC 2.7.1.156
   ATP + Adenosyl cobinamide → ADP + H+ + Adenosyl cobinamide phosphate  (cytosol)

14. L-threonine-O-3-phosphate carboxy-lyase, EC 4.1.1.81
   L-Threonine phosphate + H+ → CO2 + (R)-1-Aminopropan-2-yl phosphate  (cytosol)
   Genes: EHO17298.1

15. precorrin-8X methylmutase, EC 5.4.1.2, 5.4.99.60
   Cobalt-precorrin 8 + 2 H+ ⇌ Cobyrinate  (cytosol)
   Genes: EHO17296.1

16. cobyrinate:L-glutamine amido-ligase (ADP-forming), EC 6.3.5.11
   2 H2O + 2 ATP + 2 L-Glutamine + Cobyrinate → Cob(II)yrinate diamide + 2 ADP + 2 Phosphate + 2 L-Glutamate + 2 H+  (cytosol)
   Genes: EHO18200.1

17. S-Adenosyl-L-methionine:1-precorrin-6Y C5,15-methyltransferase (C-12-decarboxylating), EC 2.1.1.132
   Precorrin 6B + 2 S-Adenosyl-L-methionine → Precorrin 8 + CO2 + 2 S-Adenosyl-homocysteine + 2 H+  (cytosol)
   Genes: EHO18201.1 or EHO18201.1

18. ATP:cobinamide Cobeta-adenosyltransferase, EC 2.5.1.17
   Cobinamide + ATP + H+ → Adenosyl cobinamide + Triphosphate  (cytosol)
   Genes: EHO18203.1 or EHO18203.1

19. ATP:cob(I)alamin Co-beta-adenosyltransferase, EC 2.5.1.17
   ATP + Cbl → Calomide + Triphosphate  (cytosol)
   Genes: EHO18203.1

20. Nicotinate-nucleotide:dimethylbenzimidazole phospho-D-ribosyltransferase, EC 2.4.2.21
   Dimethylbenzimidazole + Nicotinate ribonucleotide ⇌ alpha-Ribazole 5'-phosphate + H+ + Niacin  (cytosol)
   Genes: EHO17299.1

21. alpha-ribazole 5-phosphate phosphatase, EC 3.1.3.73
   H2O + alpha-Ribazole 5'-phosphate → alpha-Ribazole + Phosphate  (cytosol)

22. 5-aminolevulinate hydro-lyase (adding 5-aminolevulinate and cyclizing; porphobilinogen-forming), EC 4.2.1.24
   2 5-Aminolevulinate → 2 H2O + H+ + Porphobilinogen  (cytosol)

23. porphobilinogen:(4-[2-carboxyethyl]-3-[carboxymethyl]pyrrol-2-yl)methyltransferase (hydrolysing), EC 2.5.1.61, 4.3.1.8
   4 Porphobilinogen + H2O → Hydroxymethylbilane + 4 NH3  (cytosol)

24. Hydroxymethylbilane hydro-lyase(cyclizing), EC 4.2.1.75
   Hydroxymethylbilane → UroporphyrinogenIII + H2O  (cytosol)

25. S-Adenosyl-L-methionine:uroporphyrin-III C-methyltransferase, EC 2.1.1.107
   2 S-Adenosyl-L-methionine + UroporphyrinogenIII → 2 S-Adenosyl-homocysteine + H+ + Precorrin 2  (cytosol)

26. S-Adenosyl-L-methionine:uroporphyrin-III C-methyltransferase, EC 1.3.1.76
   Precorrin 2 + NAD → NADH + 2 H+ + Sirohydrochlorin  (cytosol)

27. sirohydrochlorin cobalt-lyase, EC 4.99.1.3
   Co2+ + Sirohydrochlorin ⇌ Cobalt-precorrin 2 + 2 H+  (cytosol)
   Genes: EHO15896.1

28. S-Adenosyl-L-methionine:uroporphyrin-III C-methyltransferase, EC 4.99.1.4
   Sirohydrochlorin + Fe2+ → 2 H+ + Siroheme  (cytosol)

29. 7(1)-hydroxychlorophyll-a:NAD+ oxidoreductase, EC 1.1.1.294
   NAD + 7(1)-Hydroxychlorophyll a → NADH + H+ + Chlorophyll b  (cytosol)

Subsystem: Porphyrin and chlorophyll metabolism